Degradation of aromatic compounds - Candidatus Nitrosomarinus catalinensis
KEGG pathway nct01220
Organism: Candidatus Nitrosomarinus catalinensis (Prokaryotes > Archaea > Nitrososphaerota > Nitrosomarinus)
Genes are placed on KEGG's reference pathway by orthology. The organism may not use every step.
Class: Pathway map

[Reactions]
- 2-Hydroxymuconate <=> gamma-Oxalocrotonate (R03966, EC 5.3.2.6). Catalysed by 4-oxalocrotonate tautomerase: NMSP_1581.
- 2-Hydroxy-5-methyl-cis,cis-muconate <=> 2-Oxo-5-methyl-cis-muconate (R05389, EC 5.3.2.6). Catalysed by 4-oxalocrotonate tautomerase: NMSP_1581.
- Phenol => 4-Hydroxybenzoate. 4-Hydroxybenzoate <=> Phenol + CO2 (R01238, EC 4.1.1.61). Catalysed by flavin prenyltransferase: NMSP_0728.
- 1-Hydroxymethylnaphthalene => 1-Naphthaldehyde. 1-Hydroxymethylnaphthalene + NAD+ <=> 1-Naphthaldehyde + NADH + H+ (R06917, EC 1.1.1.1). Catalysed by alcohol dehydrogenase, propanol-preferring: adh_1 (NMSP_0465), adh_2 (NMSP_1151).
- (2-Naphthyl)methanol => 2-Naphthaldehyde. (2-Naphthyl)methanol + NAD+ <=> 2-Naphthaldehyde + NADH + H+ (R06927, EC 1.1.1.1). Catalysed by alcohol dehydrogenase, propanol-preferring: adh_1, adh_2.
